One subsystem of Halomonas_RASTV3 (EnuhBlaise/Halomonas-elongata-Genome-Scale-Model), a genome-scale metabolic model of an organism or community that the file does not name: 15 reactions and 5 genes.
The model file names no subsystems; reactions are grouped by the subsystem or pathway that their identifiers have in BiGG, VMH, KEGG or MetaCyc, so a group may be only a fragment of its pathway.

- H2O + Phosphatidyl 1D myo inositol -> 1,2-Diacyl-sn-glycerol (dihexadecanoyl, n-C16:0) + H+ + 1D-myo-Inositol 1-phosphate in the cytosol. PLCD, no gene assigned.
- ATP + 7 CoA + 6 FAD + 6 H2O + 6 NAD+ + Tetradecanoate (n-C14:0) -> 7 Acetyl-CoA + AMP + 6 FADH2 + 6 H+ + 6 NADH + Diphosphate in the cytosol. Fatty acid oxidation (tetradecanoate), encoded by fig_6666666_879901_peg_3266 or (fig_6666666_879901_peg_2360 and fig_6666666_879901_peg_3738).
- Acetyl-CoA + 8 H+ + 3 Malonyl-CoA + 6 NADPH -> 3 CO2 + 4 CoA + 2 H2O + 6 NADP+ + Octanoate (n-C8:0) in the cytosol. Fatty acid synthase  n C80   lumped reaction (EC 2.3.1.85), encoded by fig_6666666_879901_peg_2999 and fig_6666666_879901_peg_3303.
- 3 H+ + Malonyl-CoA + 2 NADPH + Octanoate (n-C8:0) -> CO2 + CoA + Decanoate (n-C10:0) + H2O + 2 NADP+ in the cytosol. Fatty acid synthase  n C100 (EC 2.3.1.85), encoded by fig_6666666_879901_peg_2999 and fig_6666666_879901_peg_3303.
- Decanoate (n-C10:0) + 3 H+ + Malonyl-CoA + 2 NADPH -> CO2 + CoA + Dodecanoate (n-C12:0) + H2O + 2 NADP+ in the cytosol. Fatty acid synthase  n C120 (EC 2.3.1.85), encoded by fig_6666666_879901_peg_2999 and fig_6666666_879901_peg_3303.
- Dodecanoate (n-C12:0) + 3 H+ + Malonyl-CoA + 2 NADPH -> CO2 + CoA + H2O + 2 NADP+ + Tetradecanoate (n-C14:0) in the cytosol. Fatty acid synthase  n C140 (EC 2.3.1.85), encoded by fig_6666666_879901_peg_2999 and fig_6666666_879901_peg_3303.
- 3 H+ + Malonyl-CoA + 2 NADPH + Tetradecanoate (n-C14:0) -> CO2 + CoA + H2O + Hexadecanoate (n-C16:0) + 2 NADP+ in the cytosol. Fatty acid synthase  n C160 (EC 2.3.1.85), encoded by fig_6666666_879901_peg_2999 and fig_6666666_879901_peg_3303.
- ATP + 8 CoA + 7 FAD + 7 H2O + Hexadecanoate (n-C16:0) + 7 NAD+ -> 8 Acetyl-CoA + AMP + 7 FADH2 + 7 H+ + 7 NADH + Diphosphate in the cytosol. Fatty acid oxidation (n-C16:0), encoded by fig_6666666_879901_peg_3266 or (fig_6666666_879901_peg_2360 and fig_6666666_879901_peg_3738).
- 3 H+ + Hexadecanoate (n-C16:0) + Malonyl-CoA + 2 NADPH -> CO2 + CoA + H2O + 2 NADP+ + Octadecanoate (n-C18:0) in the cytosol. Fatty acid synthase  n C180 (EC 2.3.1.85), encoded by fig_6666666_879901_peg_2999 and fig_6666666_879901_peg_3303.
- ATP + 9 CoA + 8 FAD + 8 H2O + 8 NAD+ + Octadecanoate (n-C18:0) -> 9 Acetyl-CoA + AMP + 8 FADH2 + 8 H+ + 8 NADH + Diphosphate in the cytosol. Fatty acid oxidation (octadecanoate), encoded by fig_6666666_879901_peg_3266 or (fig_6666666_879901_peg_2360 and fig_6666666_879901_peg_3738).
- 3 H+ + Malonyl-CoA + 2 NADPH + Octadecanoate (n-C18:0) -> CO2 + CoA + H2O + 2 NADP+ + Arachidic acid in the cytosol. FAS200, encoded by fig_6666666_879901_peg_2999 and fig_6666666_879901_peg_3303.
- 4 H+ + Hexadecanoate (n-C16:0) + Malonyl-CoA + 3 NADPH + O2 -> CO2 + CoA + 3 H2O + 3 NADP+ + Octadecenoate (n-C18:1) in the cytosol. Fatty acid synthase  n C181, encoded by fig_6666666_879901_peg_2999 and fig_6666666_879901_peg_3303.
- ATP + 9 CoA + 7 FAD + 8 H2O + 8 NAD+ + Octadecenoate (n-C18:1) -> 9 Acetyl-CoA + AMP + 7 FADH2 + 8 H+ + 8 NADH + Diphosphate in the cytosol. FAO10, encoded by fig_6666666_879901_peg_3266.
- 4 H+ + Malonyl-CoA + 3 NADPH + O2 + Tetradecanoate (n-C14:0) -> CO2 + CoA + 3 H2O + Hexadecenoate (n-C16:1) + 3 NADP+ in the cytosol. Fatty acid synthase  n C161, encoded by fig_6666666_879901_peg_2999 and fig_6666666_879901_peg_3303.
- ATP + 8 CoA + 6 FAD + 7 H2O + Hexadecenoate (n-C16:1) + 7 NAD+ -> 8 Acetyl-CoA + AMP + 6 FADH2 + 7 H+ + 7 NADH + Diphosphate in the cytosol. FAO11, encoded by fig_6666666_879901_peg_3266.

Genes: fig_6666666_879901_peg_3266, fig_6666666_879901_peg_2360, fig_6666666_879901_peg_3738, fig_6666666_879901_peg_2999, fig_6666666_879901_peg_3303

Subsystem: Fatty Acid Metabolism